# D-Amino acid metabolism - Mycobacterium tuberculosis variant bovis BCG Pasteur 1173P2
KEGG pathway mbb00470
Organism: Mycobacterium tuberculosis variant bovis BCG Pasteur 1173P2 (Prokaryotes > Bacteria > Actinomycetota > Mycobacterium)
Derived from the reference map by orthology, which does not show that the pathway is active here.
Class: Metabolism > Metabolism of other amino acids

## Reactions
  cis-4-Hydroxy-D-proline => 1-Pyrroline-4-hydroxy-2-carboxylate. cis-4-Hydroxy-D-proline + Oxygen <=> 1-Pyrroline-4-hydroxy-2-carboxylate + Hydrogen peroxide (R04221, EC 1.4.3.3). Catalysed by D-amino-acid oxidase: aao (BCG_1944c).
  D-Ornithine => 5-Amino-2-oxopentanoic acid. D-Ornithine + H2O + Oxygen <=> 5-Amino-2-oxopentanoic acid + Ammonia + Hydrogen peroxide (R02457, EC 1.4.3.3). Catalysed by D-amino-acid oxidase: aao.
  D-Arginine => 5-Guanidino-2-oxopentanoate. D-Arginine + H2O + Oxygen <=> 5-Guanidino-2-oxopentanoate + Ammonia + Hydrogen peroxide (R02923, EC 1.4.3.3). Catalysed by D-amino-acid oxidase: aao.
  L-Alanine <=> D-Alanine (R00401, EC 5.1.1.1). Catalysed by alanine racemase: alr (BCG_3493c).
  D-Alanine => D-Alanyl-D-alanine. ATP + 2 D-Alanine <=> ADP + Orthophosphate + D-Alanyl-D-alanine (R01150, EC 6.3.2.4). Catalysed by D-alanine-D-alanine ligase: ddlA (BCG_3002c).
  D-Glutamine => D-Glutamate. D-Glutamine + H2O <=> D-Glutamate + Ammonia (R01579, EC 3.5.1.2). Catalysed by phosphoribosylformylglycinamidine synthase subunit PurQ / glutaminase: purQ (BCG_0841).
  D-Glutamate => UDP-N-acetylmuramoyl-L-alanyl-D-glutamate. ATP + UDP-N-acetylmuramoyl-L-alanine + D-Glutamate <=> ADP + Orthophosphate + UDP-N-acetylmuramoyl-L-alanyl-D-glutamate (R02783, EC 6.3.2.9). Catalysed by UDP-N-acetylmuramoylalanine--D-glutamate ligase: BCG_2172c.
  L-Glutamate <=> D-Glutamate (R00260, EC 5.1.1.3). Catalysed by glutamate racemase: murI (BCG_1400).
  D-Proline => 1-Pyrroline-2-carboxylate. D-Proline + Oxygen <=> 1-Pyrroline-2-carboxylate + Hydrogen peroxide (R02894, EC 1.4.3.3). Catalysed by D-amino-acid oxidase: aao.
  LL-2,6-Diaminoheptanedioate <=> meso-2,6-Diaminoheptanedioate (R02735, EC 5.1.1.7). Catalysed by diaminopimelate epimerase: dapF (BCG_2739c).
  meso-2,6-Diaminoheptanedioate => L-Lysine. meso-2,6-Diaminoheptanedioate <=> L-Lysine + CO2 (R00451, EC 4.1.1.20). Catalysed by diaminopimelate decarboxylase: lysA (BCG_1353).

## Compounds on the reference map, across all species
Pyruvate; L-Glutamate; 2-Oxoglutarate; Oxaloacetate; Glycine; L-Alanine; L-Lysine; L-Aspartate; L-Arginine; L-Glutamine; L-Serine; L-Methionine; L-Ornithine; L-Phenylalanine; Acetaldehyde; L-Cysteine; D-Alanine; Putrescine; L-Histidine; L-Proline; Phenylpyruvate; L-Threonine; D-Glutamate; D-Aspartate; 5-Aminopentanoate; 2,5-Dioxopentanoate; D-Ornithine; N-Acetyl-L-glutamate; LL-2,6-Diaminoheptanedioate; meso-2,6-Diaminoheptanedioate; UDP-N-acetylmuramoyl-L-alanyl-D-glutamate; D-Lysine; D-Serine; D-Proline; D-Arginine; D-Cysteine; D-Glutamine; D-Threonine; D-Methionine; D-Alanyl-D-alanine; 5-Amino-2-oxopentanoic acid; Hydroxyproline; 4-Methylthio-2-oxobutanoic acid; Bacitracin; Cadaverine; D-Lombricine; 5-Oxo-D-proline; D-Phenylalanine; N-Phospho-D-lombricine; 6-Amino-2-oxohexanoate; 2-Amino-4-oxopentanoic acid; cis-4-Hydroxy-D-proline; 1-Pyrroline-2-carboxylate; 5-Guanidino-2-oxopentanoate; 5-D-Glutamyl-D-glutamyl-peptide; (2R,4S)-2,4-Diaminopentanoate; O-D-Alanyl-poly(ribitol phosphate); 1-Pyrroline-4-hydroxy-2-carboxylate; D-Alanyl-alanyl-poly(glycerolphosphate); (2R,5S)-2,5-Diaminohexanoate; N-Acetyl-D-phenylalanine; 2-Amino-5-oxohexanoate; Linatine; 2-Oxo-4-hydroxy-5-aminovalerate; Pyrrole-2-carboxylate; D-Histidine; Staphylopine; (2S)-2-Amino-4-{[(1R)-1-carboxy-2-(1H-imidazol-4-yl)ethyl]amino}butanoate; N-Acetyl-D-glutamate

## Related pathways
  Glycolysis / Gluconeogenesis; Citrate cycle (TCA cycle); Alanine, aspartate and glutamate metabolism; Glycine, serine and threonine metabolism; Cysteine and methionine metabolism; Lysine biosynthesis; Lysine degradation; Arginine and proline metabolism; Histidine metabolism; Phenylalanine metabolism; Peptidoglycan biosynthesis; Pyruvate metabolism
